A KEGG organism pathway
Organism: Thalassococcus sp. S3 (Prokaryotes > Bacteria > Alphaproteobacteria > Thalassococcus) (part 1 of 3)
Genes are placed on KEGG's reference pathway by orthology. The organism may not use every step.

[Reaction sequence 1]
1) Pyruvate <=> (S)-2-Acetolactate. (S)-2-Acetolactate + CO2 <=> 2 Pyruvate (R00226, EC 2.2.1.6). Catalysed by acetolactate synthase I/II/III large subunit: CFI11_03660, CFI11_09585, CFI11_11790, CFI11_19800, CFI11_22300, CFI11_22375; acetolactate synthase I/III small subunit: CFI11_09570.
2) (S)-2-Acetolactate <=> 3-Hydroxy-3-methyl-2-oxobutanoic acid (R05071, EC 1.1.1.86). Catalysed by ketol-acid reductoisomerase: CFI11_14270.
3) 3-Hydroxy-3-methyl-2-oxobutanoic acid <=> (R)-2,3-Dihydroxy-3-methylbutanoate. (R)-2,3-Dihydroxy-3-methylbutanoate + NADP+ <=> 3-Hydroxy-3-methyl-2-oxobutanoic acid + NADPH + H+ (R04440, EC 1.1.1.86). Catalysed by ketol-acid reductoisomerase: CFI11_14270.
- Alternative to steps 2-3: (S)-2-Acetolactate => (R)-2,3-Dihydroxy-3-methylbutanoate. (R)-2,3-Dihydroxy-3-methylbutanoate + NADP+ <=> (S)-2-Acetolactate + NADPH + H+ (R04439, EC 1.1.1.86). Catalysed by ketol-acid reductoisomerase: CFI11_14270.
4) (R)-2,3-Dihydroxy-3-methylbutanoate <=> 3-Methyl-2-oxobutanoic acid. (R)-2,3-Dihydroxy-3-methylbutanoate <=> 3-Methyl-2-oxobutanoic acid + H2O (R04441, EC 4.2.1.9). Catalysed by dihydroxy-acid dehydratase: ilvD (CFI11_01300).
5) 3-Methyl-2-oxobutanoic acid <=> L-Valine. L-Valine + 2-Oxoglutarate <=> 3-Methyl-2-oxobutanoic acid + L-Glutamate (R01214, EC 2.6.1.42). Catalysed by branched-chain amino acid aminotransferase: CFI11_00725, ilvE (CFI11_12515), CFI11_16365, CFI11_20645, CFI11_23395.
6) New starting compound: 2-Oxobutanoate <=> (S)-2-Aceto-2-hydroxybutanoate. Pyruvate + 2-Oxobutanoate <=> (S)-2-Aceto-2-hydroxybutanoate + CO2 (R08648, EC 2.2.1.6). Catalysed by acetolactate synthase I/II/III large subunit: CFI11_03660, CFI11_09585, CFI11_11790, CFI11_19800, CFI11_22300, CFI11_22375; acetolactate synthase I/III small subunit: CFI11_09570.
7) (S)-2-Aceto-2-hydroxybutanoate <=> (R)-3-Hydroxy-3-methyl-2-oxopentanoate (R05069, EC 1.1.1.86). Catalysed by ketol-acid reductoisomerase: CFI11_14270.
8) (R)-3-Hydroxy-3-methyl-2-oxopentanoate <=> (R)-2,3-Dihydroxy-3-methylpentanoate. (R)-2,3-Dihydroxy-3-methylpentanoate + NADP+ <=> (R)-3-Hydroxy-3-methyl-2-oxopentanoate + NADPH + H+ (R05068, EC 1.1.1.86). Catalysed by ketol-acid reductoisomerase: CFI11_14270.
9) (R)-2,3-Dihydroxy-3-methylpentanoate <=> (S)-3-Methyl-2-oxopentanoic acid. (R)-2,3-Dihydroxy-3-methylpentanoate <=> (S)-3-Methyl-2-oxopentanoic acid + H2O (R05070, EC 4.2.1.9). Catalysed by dihydroxy-acid dehydratase: ilvD.
10) (S)-3-Methyl-2-oxopentanoic acid <=> L-Isoleucine. L-Isoleucine + 2-Oxoglutarate <=> (S)-3-Methyl-2-oxopentanoic acid + L-Glutamate (R02199, EC 2.6.1.42). Catalysed by branched-chain amino acid aminotransferase: CFI11_00725, ilvE, CFI11_16365, CFI11_20645, CFI11_23395.

[Reaction sequence 2]
1) D-Glyceraldehyde 3-phosphate + Pyruvate <=> 1-Deoxy-D-xylulose 5-phosphate. Pyruvate + D-Glyceraldehyde 3-phosphate <=> 1-Deoxy-D-xylulose 5-phosphate + CO2 (R05636, EC 2.2.1.7). Catalysed by 1-deoxy-D-xylulose-5-phosphate synthase: dxs (CFI11_00755), dxs (CFI11_23595).
2) 1-Deoxy-D-xylulose 5-phosphate <=> 2-C-Methyl-D-erythritol 4-phosphate. 2-C-Methyl-D-erythritol 4-phosphate + NADP+ <=> 1-Deoxy-D-xylulose 5-phosphate + NADPH + H+ (R05688, EC 1.1.1.267). Catalysed by 1-deoxy-D-xylulose-5-phosphate reductoisomerase: CFI11_10705.
3) 2-C-Methyl-D-erythritol 4-phosphate <=> 4-(Cytidine 5'-diphospho)-2-C-methyl-D-erythritol. 2-C-Methyl-D-erythritol 4-phosphate + CTP <=> 4-(Cytidine 5'-diphospho)-2-C-methyl-D-erythritol + Diphosphate (R05633, EC 2.7.7.60). Catalysed by 2-C-methyl-D-erythritol 4-phosphate cytidylyltransferase / 2-C-methyl-D-erythritol 2,4-cyclodiphosphate synthase: CFI11_10950.
4) 4-(Cytidine 5'-diphospho)-2-C-methyl-D-erythritol <=> 2-Phospho-4-(cytidine 5'-diphospho)-2-C-methyl-D-erythritol. 4-(Cytidine 5'-diphospho)-2-C-methyl-D-erythritol + ATP <=> 2-Phospho-4-(cytidine 5'-diphospho)-2-C-methyl-D-erythritol + ADP (R05634, EC 2.7.1.148). Catalysed by 4-diphosphocytidyl-2-C-methyl-D-erythritol kinase: CFI11_04145.
5) 2-Phospho-4-(cytidine 5'-diphospho)-2-C-methyl-D-erythritol <=> 2-C-Methyl-D-erythritol 2,4-cyclodiphosphate. 2-Phospho-4-(cytidine 5'-diphospho)-2-C-methyl-D-erythritol <=> 2-C-Methyl-D-erythritol 2,4-cyclodiphosphate + CMP (R05637, EC 4.6.1.12). Catalysed by 2-C-methyl-D-erythritol 4-phosphate cytidylyltransferase / 2-C-methyl-D-erythritol 2,4-cyclodiphosphate synthase: CFI11_10950.
6) 2-C-Methyl-D-erythritol 2,4-cyclodiphosphate <=> 1-Hydroxy-2-methyl-2-butenyl 4-diphosphate. 2-C-Methyl-D-erythritol 2,4-cyclodiphosphate + 2 Reduced ferredoxin <=> 1-Hydroxy-2-methyl-2-butenyl 4-diphosphate + H2O + 2 Oxidized ferredoxin (R08689, EC 1.17.7.1). Catalysed by (E)-4-hydroxy-3-methylbut-2-enyl-diphosphate synthase: CFI11_09500. Alternatively: 1-Hydroxy-2-methyl-2-butenyl 4-diphosphate + H2O + Oxidized flavodoxin <=> 2-C-Methyl-D-erythritol 2,4-cyclodiphosphate + Reduced flavodoxin (R10859, EC 1.17.7.3). Catalysed by (E)-4-hydroxy-3-methylbut-2-enyl-diphosphate synthase: CFI11_09500.
7) 1-Hydroxy-2-methyl-2-butenyl 4-diphosphate <=> Isopentenyl diphosphate. 1-Hydroxy-2-methyl-2-butenyl 4-diphosphate + 2 Reduced ferredoxin + 2 H+ <=> Isopentenyl diphosphate + 2 Oxidized ferredoxin + H2O (R05884, EC 1.17.7.4). Catalysed by 4-hydroxy-3-methylbut-2-en-1-yl diphosphate reductase: CFI11_02040.
8) Isopentenyl diphosphate <=> Dimethylallyl diphosphate (R01123, EC 5.3.3.2). Catalysed by isopentenyl-diphosphate Delta-isomerase: CFI11_23680.

[Reaction sequence 3]
1) Glycine <=> 5-Aminolevulinate. Succinyl-CoA + Glycine <=> 5-Aminolevulinate + CoA + CO2 (R00830, EC 2.3.1.37). Catalysed by 5-aminolevulinate synthase: hemA (CFI11_09490), hemA (CFI11_23900).
2) 5-Aminolevulinate <=> Porphobilinogen. 2 5-Aminolevulinate <=> Porphobilinogen + 2 H2O (R00036, EC 4.2.1.24). Catalysed by porphobilinogen synthase: CFI11_11025.
3) Porphobilinogen <=> Hydroxymethylbilane. 4 Porphobilinogen + H2O <=> Hydroxymethylbilane + 4 Ammonia (R00084, EC 2.5.1.61). Catalysed by hydroxymethylbilane synthase: CFI11_03815.
4) Hydroxymethylbilane <=> Uroporphyrinogen III. Hydroxymethylbilane <=> Uroporphyrinogen III + H2O (R03165, EC 4.2.1.75). Catalysed by uroporphyrinogen-III synthase: CFI11_00185.
5) Uroporphyrinogen III <=> Coproporphyrinogen III. Uroporphyrinogen III <=> Coproporphyrinogen III + 4 CO2 (R03197, EC 4.1.1.37). Catalysed by uroporphyrinogen decarboxylase: CFI11_03820.
6) Coproporphyrinogen III <=> Protoporphyrinogen IX. Coproporphyrinogen III + Oxygen <=> Protoporphyrinogen IX + 2 CO2 + 2 H2O (R03220, EC 1.3.3.3). Catalysed by coproporphyrinogen III oxidase: CFI11_03800.
7) Protoporphyrinogen IX <=> Protoporphyrin. Protoporphyrinogen IX + 3 Oxygen <=> Protoporphyrin + 3 Hydrogen peroxide (R03222, EC 1.3.3.4). Catalysed by protoporphyrinogen/coproporphyrinogen III oxidase: CFI11_22975.
8) Protoporphyrin <=> Heme. Protoporphyrin + Fe2+ <=> Heme + 2 H+ (R00310, EC 4.98.1.1). Catalysed by protoporphyrin/coproporphyrin ferrochelatase: CFI11_23290.

[Reaction sequence 4]
1) Phosphoenolpyruvate + D-Erythrose 4-phosphate <=> 2-Dehydro-3-deoxy-D-arabino-heptonate 7-phosphate. Phosphoenolpyruvate + D-Erythrose 4-phosphate + H2O <=> 2-Dehydro-3-deoxy-D-arabino-heptonate 7-phosphate + Orthophosphate (R01826, EC 2.5.1.54). Catalysed by 3-deoxy-7-phosphoheptulonate synthase: CFI11_11710.
2) 2-Dehydro-3-deoxy-D-arabino-heptonate 7-phosphate <=> 3-Dehydroquinate. 2-Dehydro-3-deoxy-D-arabino-heptonate 7-phosphate <=> 3-Dehydroquinate + Orthophosphate (R03083, EC 4.2.3.4). Catalysed by 3-dehydroquinate synthase: CFI11_10620.
3) 3-Dehydroquinate <=> 3-Dehydroshikimate. 3-Dehydroquinate <=> 3-Dehydroshikimate + H2O (R03084, EC 4.2.1.10). Catalysed by 3-dehydroquinate dehydratase II: aroQ (CFI11_12050).
4) 3-Dehydroshikimate <=> Shikimate. Shikimate + NADP+ <=> 3-Dehydroshikimate + NADPH + H+ (R02413, EC 1.1.1.25). Catalysed by shikimate dehydrogenase: CFI11_00010.
5) Shikimate <=> Shikimate 3-phosphate. ATP + Shikimate <=> ADP + Shikimate 3-phosphate (R02412, EC 2.7.1.71). Catalysed by shikimate kinase: CFI11_10615.
6) Shikimate 3-phosphate <=> 5-O-(1-Carboxyvinyl)-3-phosphoshikimate. Phosphoenolpyruvate + Shikimate 3-phosphate <=> Orthophosphate + 5-O-(1-Carboxyvinyl)-3-phosphoshikimate (R03460, EC 2.5.1.19). Catalysed by 3-phosphoshikimate 1-carboxyvinyltransferase: aroA (CFI11_05845).
7) 5-O-(1-Carboxyvinyl)-3-phosphoshikimate <=> Chorismate. 5-O-(1-Carboxyvinyl)-3-phosphoshikimate <=> Chorismate + Orthophosphate (R01714, EC 4.2.3.5). Catalysed by chorismate synthase: CFI11_22900.

[Reaction sequence 5]
1) Chorismate <=> Anthranilate. Chorismate + Ammonia <=> Anthranilate + Pyruvate + H2O (R00985, EC 4.1.3.27). Catalysed by anthranilate synthase component I: CFI11_13310; anthranilate synthase component II: CFI11_13325. Alternatively: Chorismate + L-Glutamine <=> Anthranilate + Pyruvate + L-Glutamate (R00986, EC 4.1.3.27). Catalysed by anthranilate synthase component I: CFI11_13310; anthranilate synthase component II: CFI11_13325.
2) Anthranilate <=> N-(5-Phospho-D-ribosyl)anthranilate. N-(5-Phospho-D-ribosyl)anthranilate + Diphosphate <=> Anthranilate + 5-Phospho-alpha-D-ribose 1-diphosphate (R01073, EC 2.4.2.18). Catalysed by anthranilate phosphoribosyltransferase: trpD (CFI11_13330).
3) N-(5-Phospho-D-ribosyl)anthranilate <=> 1-(2-Carboxyphenylamino)-1-deoxy-D-ribulose 5-phosphate (R03509, EC 5.3.1.24). Catalysed by phosphoribosylanthranilate isomerase: CFI11_05875.
4) 1-(2-Carboxyphenylamino)-1-deoxy-D-ribulose 5-phosphate <=> Indoleglycerol phosphate. 1-(2-Carboxyphenylamino)-1-deoxy-D-ribulose 5-phosphate <=> Indoleglycerol phosphate + CO2 + H2O (R03508, EC 4.1.1.48). Catalysed by indole-3-glycerol phosphate synthase: CFI11_13335.
5) Indoleglycerol phosphate <=> L-Tryptophan. L-Serine + Indoleglycerol phosphate <=> L-Tryptophan + D-Glyceraldehyde 3-phosphate + H2O (R02722, EC 4.2.1.20). Catalysed by tryptophan synthase alpha chain: CFI11_05960; tryptophan synthase beta chain: trpB (CFI11_05885).

[Reaction sequence 6 (genes listed for only part of it)]
1) Geranylgeranyl diphosphate <=> Prephytoene diphosphate. 2 Geranylgeranyl diphosphate <=> Diphosphate + Prephytoene diphosphate (R02065, EC 2.5.1.32). Catalysed by 15-cis-phytoene synthase: CFI11_10505, CFI11_23515.
2) Prephytoene diphosphate <=> 15-cis-Phytoene. Prephytoene diphosphate <=> Diphosphate + 15-cis-Phytoene (R04218, EC 2.5.1.32). Catalysed by 15-cis-phytoene synthase: CFI11_10505, CFI11_23515.
3) 15-cis-Phytoene <=> 15,9'-dicis-Phytofluene. Reaction R09653. No gene is listed for this step.
4) 15,9'-dicis-Phytofluene <=> 9,15,9'-tricis-zeta-Carotene. Reaction R09654. No gene is listed for this step.
5) 9,15,9'-tricis-zeta-Carotene <=> 9,9'-dicis-zeta-Carotene. Reaction R09655. No gene is listed for this step.
6) 9,9'-dicis-zeta-Carotene <=> 7,9,9'-tricis-Neurosporene. Reaction R09656. No gene is listed for this step.
7) 7,9,9'-tricis-Neurosporene <=> 7,9,7',9'-tetracis-Lycopene. Reaction R09658. No gene is listed for this step.
8) 7,9,7',9'-tetracis-Lycopene <=> Lycopene. Reaction R07512. No gene is listed for this step.
9) From the product of step 2: 15-cis-Phytoene <=> all-trans-Phytofluene. 15-cis-Phytoene + Acceptor <=> all-trans-Phytofluene + Reduced acceptor (R09692, EC 1.3.99.28, 1.3.99.29, 1.3.99.31). Catalysed by phytoene desaturase: CFI11_23510.
10) all-trans-Phytofluene <=> all-trans-zeta-Carotene. all-trans-Phytofluene + Acceptor <=> all-trans-zeta-Carotene + Reduced acceptor (R04787, EC 1.3.99.28, 1.3.99.29, 1.3.99.31). Catalysed by phytoene desaturase: CFI11_23510.
11) all-trans-zeta-Carotene <=> all-trans-Neurosporene. all-trans-zeta-Carotene + Reduced acceptor + Oxygen <=> all-trans-Neurosporene + 2 H2O + Acceptor (R04798, EC 1.3.99.26, 1.3.99.28, 1.3.99.31). Catalysed by phytoene desaturase: CFI11_23510.
12) all-trans-Neurosporene <=> Lycopene. all-trans-Neurosporene + Reduced acceptor + Oxygen <=> Lycopene + Acceptor + 2 H2O (R04800, EC 1.3.99.26, 1.3.99.31). Catalysed by phytoene desaturase: CFI11_23510.

[Reaction sequence 7]
1) Lycopene <=> 1-Hydroxy-1,2-dihydrolycopene. Lycopene + H2O <=> 1-Hydroxy-1,2-dihydrolycopene (R07519, EC 4.2.1.131). Catalysed by carotenoid 1,2-hydratase: CFI11_23525.
2) 1-Hydroxy-1,2-dihydrolycopene <=> 3,4-Dehydrorhodopin. 1-Hydroxy-1,2-dihydrolycopene + Acceptor <=> 3,4-Dehydrorhodopin + Reduced acceptor (R07520, EC 1.3.99.27). Catalysed by 1-hydroxycarotenoid 3,4-desaturase: CFI11_23530.
3) 3,4-Dehydrorhodopin <=> Anhydrorhodovibrin. 3,4-Dehydrorhodopin + S-Adenosyl-L-methionine <=> Anhydrorhodovibrin + S-Adenosyl-L-homocysteine (R07521, EC 2.1.1.210). Catalysed by demethylspheroidene O-methyltransferase: CFI11_23540.
4) Anhydrorhodovibrin <=> Rhodovibrin. Anhydrorhodovibrin + H2O <=> Rhodovibrin (R07522, EC 4.2.1.131). Catalysed by carotenoid 1,2-hydratase: CFI11_23525.
5) Rhodovibrin <=> Hydroxyspirilloxanthin (R07523, EC 1.3.99.27). Catalysed by 1-hydroxycarotenoid 3,4-desaturase: CFI11_23530.
6) Hydroxyspirilloxanthin <=> Spirilloxanthin. Hydroxyspirilloxanthin + S-Adenosyl-L-methionine <=> Spirilloxanthin + S-Adenosyl-L-homocysteine (R07524, EC 2.1.1.210). Catalysed by demethylspheroidene O-methyltransferase: CFI11_23540.

[Reaction sequence 8]
1) 3-Methyl-2-oxobutanoic acid + Acetyl-CoA <=> alpha-Isopropylmalate. alpha-Isopropylmalate + CoA <=> Acetyl-CoA + 3-Methyl-2-oxobutanoic acid + H2O (R01213, EC 2.3.3.13). Catalysed by 2-isopropylmalate synthase: CFI11_09185, CFI11_10500, CFI11_21790.
2) alpha-Isopropylmalate <=> (2R,3S)-3-Isopropylmalate. alpha-Isopropylmalate <=> 2-Isopropylmaleate + H2O (R03968, EC 4.2.1.33). Catalysed by 3-isopropylmalate/(R)-2-methylmalate dehydratase large subunit: leuC (CFI11_18440), CFI11_22525; 3-isopropylmalate/(R)-2-methylmalate dehydratase small subunit: leuD (CFI11_18445), leuD (CFI11_22530). Then: (2R,3S)-3-Isopropylmalate <=> 2-Isopropylmaleate + H2O (R04001, EC 4.2.1.33). Catalysed by 3-isopropylmalate/(R)-2-methylmalate dehydratase large subunit: leuC, CFI11_22525; 3-isopropylmalate/(R)-2-methylmalate dehydratase small subunit: leuD.
3) (2R,3S)-3-Isopropylmalate => 4-Methyl-2-oxopentanoate. (2R,3S)-3-Isopropylmalate + NAD+ <=> (2S)-2-Isopropyl-3-oxosuccinate + NADH + H+ (R04426, EC 1.1.1.85). Catalysed by 3-isopropylmalate dehydrogenase: CFI11_01765, CFI11_02895, leuB (CFI11_18470). Then: 4-Methyl-2-oxopentanoate + CO2 <=> (2S)-2-Isopropyl-3-oxosuccinate (R01652). Non-enzymatic.

[Reaction sequence 9]
1) D-Glucose 1-phosphate <=> dTDP-glucose. dTTP + D-Glucose 1-phosphate <=> Diphosphate + dTDP-glucose (R02328, EC 2.7.7.24). Catalysed by glucose-1-phosphate thymidylyltransferase: rfbA (CFI11_24040).
2) dTDP-glucose <=> dTDP-4-oxo-6-deoxy-D-glucose. dTDP-glucose <=> dTDP-4-oxo-6-deoxy-D-glucose + H2O (R06513, EC 4.2.1.46). Catalysed by dTDP-glucose 4,6-dehydratase: rfbB (CFI11_24030).
3) dTDP-4-oxo-6-deoxy-D-glucose <=> dTDP-4-dehydro-beta-L-rhamnose (R06514, EC 5.1.3.13). Catalysed by dTDP-4-dehydrorhamnose 3,5-epimerase: rfbC (CFI11_01050), rfbC (CFI11_24025).
4) dTDP-4-dehydro-beta-L-rhamnose <=> dTDP-L-rhamnose. dTDP-L-rhamnose + NADP+ <=> dTDP-4-dehydro-beta-L-rhamnose + NADPH + H+ (R02777, EC 1.1.1.133). Catalysed by dTDP-4-dehydrorhamnose reductase: rfbD (CFI11_24035).

[Reaction sequence 10]
1) Dimethylallyl diphosphate + Isopentenyl diphosphate <=> Geranyl diphosphate. Dimethylallyl diphosphate + Isopentenyl diphosphate <=> Diphosphate + Geranyl diphosphate (R01658, EC 2.5.1.1). Catalysed by farnesyl diphosphate synthase: CFI11_00750; geranylgeranyl diphosphate synthase, type II: CFI11_23535.
2) Geranyl diphosphate + Isopentenyl diphosphate <=> trans,trans-Farnesyl diphosphate. Geranyl diphosphate + Isopentenyl diphosphate <=> Diphosphate + trans,trans-Farnesyl diphosphate (R02003, EC 2.5.1.10). Catalysed by farnesyl diphosphate synthase: CFI11_00750; geranylgeranyl diphosphate synthase, type II: CFI11_23535.
3) trans,trans-Farnesyl diphosphate + Isopentenyl diphosphate <=> Geranylgeranyl diphosphate. trans,trans-Farnesyl diphosphate + Isopentenyl diphosphate <=> Diphosphate + Geranylgeranyl diphosphate (R02061, EC 2.5.1.29). Catalysed by geranylgeranyl diphosphate synthase, type II: CFI11_23535.

[Reaction sequence 11]
1) L-Serine <=> O-Acetyl-L-serine. L-Serine + Acetyl-CoA <=> O-Acetyl-L-serine + CoA (R00586, EC 2.3.1.30). Catalysed by serine O-acetyltransferase: cysE (CFI11_13670).
2) O-Acetyl-L-serine + Hydrogen sulfide <=> L-Cysteine. O-Acetyl-L-serine + Hydrogen sulfide <=> L-Cysteine + Acetate (R00897, EC 2.5.1.47). Catalysed by cysteine synthase: CFI11_00960, CFI11_12645.

[Reaction sequence 12 (genes listed for only part of it)]
1) L-Glutamate <=> L-Glutamyl-tRNA(Glu). tRNA(Glu) + L-Glutamate + ATP <=> L-Glutamyl-tRNA(Glu) + Diphosphate + AMP (R05578, EC 6.1.1.17). Catalysed by glutamyl-tRNA synthetase: CFI11_03435, CFI11_13360.
2) L-Glutamyl-tRNA(Glu) <=> (S)-4-Amino-5-oxopentanoate. Reaction R04109. No gene is listed for this step.
3) (S)-4-Amino-5-oxopentanoate <=> 5-Aminolevulinate. 5-Aminolevulinate <=> (S)-4-Amino-5-oxopentanoate (R02272, EC 5.4.3.8). Catalysed by glutamate-1-semialdehyde 2,1-aminomutase: CFI11_22365.
4) 5-Aminolevulinate <=> Porphobilinogen. Reaction R00036 (CFI11_11025), as in step 2 of reaction sequence 3.
5) Porphobilinogen <=> Hydroxymethylbilane. Reaction R00084 (CFI11_03815), as in step 3 of reaction sequence 3.
6) Hydroxymethylbilane <=> Uroporphyrinogen III. Reaction R03165 (CFI11_00185), as in step 4 of reaction sequence 3.
7) Uroporphyrinogen III <=> Coproporphyrinogen III. Reaction R03197 (CFI11_03820), as in step 5 of reaction sequence 3.
8) Coproporphyrinogen III <=> Protoporphyrinogen IX. Reaction R03220 (CFI11_03800), as in step 6 of reaction sequence 3. Alternatively: Coproporphyrinogen III + 2 S-Adenosyl-L-methionine <=> Protoporphyrinogen IX + 2 CO2 + 2 L-Methionine + 2 5'-Deoxyadenosine (R06895, EC 1.3.98.3). Catalysed by oxygen-independent coproporphyrinogen III oxidase: hemN (CFI11_20040).
9) Protoporphyrinogen IX => Protoporphyrin. Reaction R03222 (CFI11_22975), as in step 7 of reaction sequence 3. Alternatively: Protoporphyrinogen IX + 3 Acceptor <=> Protoporphyrin + 3 Reduced acceptor (R12605, EC 1.3.99.-). Catalysed by protoporphyrinogen IX oxidase: CFI11_19345, CFI11_23475.
10) Protoporphyrin <=> Heme. Reaction R00310 (CFI11_23290), as in step 8 of reaction sequence 3.

[Reaction sequence 13 (genes listed for only part of it)]
1) 5-Phospho-alpha-D-ribose 1-diphosphate <=> 1-(5-Phospho-D-ribosyl)-ATP. 1-(5-Phospho-D-ribosyl)-ATP + Diphosphate <=> ATP + 5-Phospho-alpha-D-ribose 1-diphosphate (R01071, EC 2.4.2.17). Catalysed by ATP phosphoribosyltransferase: CFI11_17785; ATP phosphoribosyltransferase regulatory subunit: CFI11_17790.
2) 1-(5-Phospho-D-ribosyl)-ATP <=> Phosphoribosyl-AMP. 1-(5-Phospho-D-ribosyl)-ATP + H2O <=> Phosphoribosyl-AMP + Diphosphate (R04035, EC 3.6.1.31). Catalysed by phosphoribosyl-ATP pyrophosphohydrolase: CFI11_14905.
3) Phosphoribosyl-AMP <=> 5-(5-Phospho-D-ribosylaminoformimino)-1-(5-phosphoribosyl)-imidazole-4-carboxamide. Phosphoribosyl-AMP + H2O <=> 5-(5-Phospho-D-ribosylaminoformimino)-1-(5-phosphoribosyl)-imidazole-4-carboxamide (R04037, EC 3.5.4.19). Catalysed by phosphoribosyl-AMP cyclohydrolase: CFI11_10795.
4) 5-(5-Phospho-D-ribosylaminoformimino)-1-(5-phosphoribosyl)-imidazole-4-carboxamide <=> N-(5'-Phospho-D-1'-ribulosylformimino)-5-amino-1-(5''-phospho-D-ribosyl)-4-imidazolecarboxamide (R04640, EC 5.3.1.16). Catalysed by phosphoribosylformimino-5-aminoimidazole carboxamide ribotide isomerase: CFI11_13780, hisA (CFI11_14885).
5) N-(5'-Phospho-D-1'-ribulosylformimino)-5-amino-1-(5''-phospho-D-ribosyl)-4-imidazolecarboxamide <=> D-erythro-1-(Imidazol-4-yl)glycerol 3-phosphate. N-(5'-Phospho-D-1'-ribulosylformimino)-5-amino-1-(5''-phospho-D-ribosyl)-4-imidazolecarboxamide + L-Glutamine <=> D-erythro-1-(Imidazol-4-yl)glycerol 3-phosphate + 1-(5'-Phosphoribosyl)-5-amino-4-imidazolecarboxamide + L-Glutamate (R04558, EC 4.3.2.10). Catalysed by imidazole glycerol-phosphate synthase subunit HisF: CFI11_14900; imidazole glycerol-phosphate synthase subunit HisH: hisH (CFI11_14860).
6) D-erythro-1-(Imidazol-4-yl)glycerol 3-phosphate <=> 3-(Imidazol-4-yl)-2-oxopropyl phosphate. D-erythro-1-(Imidazol-4-yl)glycerol 3-phosphate <=> 3-(Imidazol-4-yl)-2-oxopropyl phosphate + H2O (R03457, EC 4.2.1.19). Catalysed by imidazoleglycerol-phosphate dehydratase: CFI11_14855.
7) 3-(Imidazol-4-yl)-2-oxopropyl phosphate <=> L-Histidinol phosphate. L-Histidinol phosphate + 2-Oxoglutarate <=> 3-(Imidazol-4-yl)-2-oxopropyl phosphate + L-Glutamate (R03243, EC 2.6.1.9). Catalysed by histidinol-phosphate aminotransferase: CFI11_06545, CFI11_07850.
8) L-Histidinol phosphate <=> L-Histidinol. Reaction R03013. No gene is listed for this step.
9) L-Histidinol <=> L-Histidinal. L-Histidinol + NAD+ <=> L-Histidinal + NADH + H+ (R03012, EC 1.1.1.23). Catalysed by histidinol dehydrogenase: hisD (CFI11_18590).
10) L-Histidinal <=> L-Histidine. L-Histidinal + H2O + NAD+ <=> L-Histidine + NADH + H+ (R01163, EC 1.1.1.23). Catalysed by histidinol dehydrogenase: hisD.

[Reaction sequence 14 (genes listed for only part of it)]
1) GTP <=> 2,5-Diamino-6-(5-phospho-D-ribosylamino)pyrimidin-4(3H)-one. GTP + 4 H2O <=> Formate + 2,5-Diamino-6-(5-phospho-D-ribosylamino)pyrimidin-4(3H)-one + 2 Orthophosphate (R00425, EC 3.5.4.25). Catalysed by GTP cyclohydrolase II: ribA (CFI11_21625); 3,4-dihydroxy 2-butanone 4-phosphate synthase / GTP cyclohydrolase II: ribB (CFI11_08355).
2) 2,5-Diamino-6-(5-phospho-D-ribosylamino)pyrimidin-4(3H)-one <=> 5-Amino-6-(5'-phosphoribosylamino)uracil. 2,5-Diamino-6-(5-phospho-D-ribosylamino)pyrimidin-4(3H)-one + H2O <=> 5-Amino-6-(5'-phosphoribosylamino)uracil + Ammonia (R03459, EC 3.5.4.26). Catalysed by diaminohydroxyphosphoribosylaminopyrimidine deaminase / 5-amino-6-(5-phosphoribosylamino)uracil reductase: ribD (CFI11_08325).
3) 5-Amino-6-(5'-phosphoribosylamino)uracil <=> 5-Amino-6-(5'-phospho-D-ribitylamino)uracil. 5-Amino-6-(5'-phospho-D-ribitylamino)uracil + NADP+ <=> 5-Amino-6-(5'-phosphoribosylamino)uracil + NADPH + H+ (R03458, EC 1.1.1.193). Catalysed by diaminohydroxyphosphoribosylaminopyrimidine deaminase / 5-amino-6-(5-phosphoribosylamino)uracil reductase: ribD.
4) 5-Amino-6-(5'-phospho-D-ribitylamino)uracil <=> 5-Amino-6-(1-D-ribitylamino)uracil. Reaction R07280. No gene is listed for this step.
5) New starting compound: D-Ribulose 5-phosphate <=> L-3,4-Dihydroxybutan-2-one 4-phosphate. D-Ribulose 5-phosphate <=> L-3,4-Dihydroxybutan-2-one 4-phosphate + Formate (R07281, EC 4.1.99.12). Catalysed by 3,4-dihydroxy 2-butanone 4-phosphate synthase / GTP cyclohydrolase II: ribB.
6) 5-Amino-6-(1-D-ribitylamino)uracil + L-3,4-Dihydroxybutan-2-one 4-phosphate <=> 6,7-Dimethyl-8-(D-ribityl)lumazine. 5-Amino-6-(1-D-ribitylamino)uracil + L-3,4-Dihydroxybutan-2-one 4-phosphate <=> 6,7-Dimethyl-8-(D-ribityl)lumazine + 2 H2O + Orthophosphate (R04457, EC 2.5.1.78). Catalysed by 6,7-dimethyl-8-ribityllumazine synthase: CFI11_08360, CFI11_22880.
7) 6,7-Dimethyl-8-(D-ribityl)lumazine <=> Riboflavin. 2 6,7-Dimethyl-8-(D-ribityl)lumazine <=> Riboflavin + 5-Amino-6-(1-D-ribitylamino)uracil (R00066, EC 2.5.1.9). Catalysed by riboflavin synthase: CFI11_08345.
8) Riboflavin <=> FMN. ATP + Riboflavin <=> ADP + FMN (R00549, EC 2.7.1.26). Catalysed by riboflavin kinase / FMN adenylyltransferase: ribF (CFI11_06660).
9) FMN <=> FAD. ATP + FMN <=> Diphosphate + FAD (R00161, EC 2.7.7.2). Catalysed by riboflavin kinase / FMN adenylyltransferase: ribF.

[Reaction sequence 15 (genes listed for only part of it)]
1) L-Aspartate <=> 4-Phospho-L-aspartate. ATP + L-Aspartate <=> ADP + 4-Phospho-L-aspartate (R00480, EC 2.7.2.4). Catalysed by aspartate kinase: CFI11_01515, CFI11_17085.
2) 4-Phospho-L-aspartate <=> L-Aspartate 4-semialdehyde. L-Aspartate 4-semialdehyde + Orthophosphate + NADP+ <=> 4-Phospho-L-aspartate + NADPH + H+ (R02291, EC 1.2.1.11). Catalysed by aspartate-semialdehyde dehydrogenase: CFI11_01580.
3) L-Aspartate 4-semialdehyde <=> (2S,4S)-4-Hydroxy-2,3,4,5-tetrahydrodipicolinate. L-Aspartate 4-semialdehyde + Pyruvate <=> (2S,4S)-4-Hydroxy-2,3,4,5-tetrahydrodipicolinate + H2O (R10147, EC 4.3.3.7). Catalysed by 4-hydroxy-tetrahydrodipicolinate synthase: CFI11_03695, CFI11_18040.
4) (2S,4S)-4-Hydroxy-2,3,4,5-tetrahydrodipicolinate <=> 2,3,4,5-Tetrahydrodipicolinate. 2,3,4,5-Tetrahydrodipicolinate + NAD+ + H2O <=> (2S,4S)-4-Hydroxy-2,3,4,5-tetrahydrodipicolinate + NADH + H+ (R04198, EC 1.17.1.8). Catalysed by 4-hydroxy-tetrahydrodipicolinate reductase: CFI11_21420. Alternatively: 2,3,4,5-Tetrahydrodipicolinate + NADP+ + H2O <=> (2S,4S)-4-Hydroxy-2,3,4,5-tetrahydrodipicolinate + NADPH + H+ (R04199, EC 1.17.1.8). Catalysed by 4-hydroxy-tetrahydrodipicolinate reductase: CFI11_21420.
5) 2,3,4,5-Tetrahydrodipicolinate <=> LL-2,6-Diaminoheptanedioate. Reaction R07613. No gene is listed for this step.
6) LL-2,6-Diaminoheptanedioate <=> meso-2,6-Diaminoheptanedioate (R02735, EC 5.1.1.7). Catalysed by diaminopimelate epimerase: CFI11_22840.
7) meso-2,6-Diaminoheptanedioate <=> L-Lysine. meso-2,6-Diaminoheptanedioate <=> L-Lysine + CO2 (R00451, EC 4.1.1.20). Catalysed by diaminopimelate decarboxylase: CFI11_00350, CFI11_01490, lysA (CFI11_04245).

[Reaction sequence 16 (genes listed for only part of it)]
1) L-Glutamyl-tRNA(Glu) <=> (S)-4-Amino-5-oxopentanoate. Reaction R04109. No gene is listed for this step.
2) (S)-4-Amino-5-oxopentanoate <=> 5-Aminolevulinate. Reaction R02272 (CFI11_22365), as in step 3 of reaction sequence 12.
3) 5-Aminolevulinate <=> Porphobilinogen. Reaction R00036 (CFI11_11025), as in step 2 of reaction sequence 3.
4) Porphobilinogen <=> Hydroxymethylbilane. Reaction R00084 (CFI11_03815), as in step 3 of reaction sequence 3.
5) Hydroxymethylbilane <=> Uroporphyrinogen III. Reaction R03165 (CFI11_00185), as in step 4 of reaction sequence 3.
6) Uroporphyrinogen III <=> Precorrin 2. 2 S-Adenosyl-L-methionine + Uroporphyrinogen III <=> 2 S-Adenosyl-L-homocysteine + Precorrin 2 (R03194, EC 2.1.1.107). Catalysed by uroporphyrin-III C-methyltransferase / precorrin-2 dehydrogenase / sirohydrochlorin ferrochelatase: cobA (CFI11_02140), cobA (CFI11_09360); uroporphyrin-III C-methyltransferase: cobA (CFI11_03840).
7) Precorrin 2 <=> Sirohydrochlorin. Precorrin 2 + NAD+ <=> Sirohydrochlorin + NADH + H+ (R03947, EC 1.3.1.76). Catalysed by uroporphyrin-III C-methyltransferase / precorrin-2 dehydrogenase / sirohydrochlorin ferrochelatase: cobA.
8) Sirohydrochlorin <=> Siroheme. Siroheme + 2 H+ <=> Fe2+ + Sirohydrochlorin (R02864, EC 4.99.1.4). Catalysed by uroporphyrin-III C-methyltransferase / precorrin-2 dehydrogenase / sirohydrochlorin ferrochelatase: cobA.

[Reaction sequence 17 (genes listed for only part of it)]
1) Acetyl-CoA + Oxaloacetate <=> Citrate. Citrate + CoA <=> Acetyl-CoA + H2O + Oxaloacetate (R00351, EC 2.3.3.1). Catalysed by citrate synthase: gltA (CFI11_13365), CFI11_18560.
2) Citrate <=> cis-Aconitate. Citrate <=> cis-Aconitate + H2O (R01325, EC 4.2.1.3). Catalysed by aconitate hydratase A / 2-methylisocitrate dehydratase: acnA (CFI11_18720).
3) cis-Aconitate <=> Isocitrate. Isocitrate <=> cis-Aconitate + H2O (R01900, EC 4.2.1.3). Catalysed by aconitate hydratase A / 2-methylisocitrate dehydratase: acnA.
4) Isocitrate <=> Glyoxylate. Reaction R00479. No gene is listed for this step.
5) Acetyl-CoA + Glyoxylate <=> (S)-Malate. (S)-Malate + CoA <=> Acetyl-CoA + H2O + Glyoxylate (R00472, EC 2.3.3.9). Catalysed by malate synthase: CFI11_08650.
6) (S)-Malate <=> Oxaloacetate. (S)-Malate + NAD+ <=> Oxaloacetate + NADH + H+ (R00342, EC 1.1.1.37). Catalysed by malate dehydrogenase: mdh (CFI11_04340).

[Reaction sequence 18 (genes listed for only part of it)]
1) Chorismate <=> 4-Hydroxybenzoate. Reaction R01302. No gene is listed for this step.
2) 4-Hydroxybenzoate + all-trans-Polyprenyl diphosphate <=> 4-Hydroxy-3-polyprenylbenzoate. all-trans-Polyprenyl diphosphate + 4-Hydroxybenzoate <=> 4-Hydroxy-3-polyprenylbenzoate + Diphosphate (R05000, EC 2.5.1.39). Catalysed by 4-hydroxybenzoate polyprenyltransferase: CFI11_20455.
3) 4-Hydroxy-3-polyprenylbenzoate <=> 2-Polyprenylphenol. Reaction R04985. No gene is listed for this step.
4) 2-Polyprenylphenol <=> 2-Polyprenyl-6-hydroxyphenol. Reaction R08768. No gene is listed for this step.
5) 2-Polyprenyl-6-hydroxyphenol <=> 2-Polyprenyl-6-methoxyphenol. 2-Polyprenyl-6-hydroxyphenol + S-Adenosyl-L-methionine <=> 2-Polyprenyl-6-methoxyphenol + S-Adenosyl-L-homocysteine (R08769, EC 2.1.1.222). Catalysed by 2-polyprenyl-6-hydroxyphenyl methylase / 3-demethylubiquinone-9 3-methyltransferase: CFI11_23260.
6) 2-Polyprenyl-6-methoxyphenol <=> 2-Methoxy-6-all-trans-polyprenyl-1,4-benzoquinol. 2-Polyprenyl-6-methoxyphenol + Oxygen <=> 2-Methoxy-6-all-trans-polyprenyl-1,4-benzoquinol + H2O (R12658, EC 1.14.13.-). Catalysed by 2-octaprenyl-6-methoxyphenol hydroxylase: CFI11_14245, CFI11_21585.

The pathway described above: Biosynthesis of secondary metabolites - Thalassococcus sp. S3
KEGG pathway thaa01110
Class: Pathway map
